One subsystem of Path2Models BMID000000141742, a genome-scale metabolic model of Escherichia coli O157:H7 (strain EC4115 / EHEC): 30 reactions and 35 genes.
The model assigns no subsystems; reactions are grouped by the KEGG pathway of their KEGG reaction, so a group may be only a fragment of its pathway. Arrows are two-way because the pipeline did not curate directions.

reaction | equation | compartment | EC | gene rule | PMID
4-(2-carboxyphenyl)-4-oxobutanoyl-CoA dehydratase (cyclizing) | H2O + 1,4-dihydroxy-2-naphthoyl-CoA(4-) ⇌ H(+) + 4-(2'-carboxyphenyl)-4-oxobutyryl-CoA | intracellular | 4.1.3.36 | ECH74115_3404 or MetaCyc_GHOB_3396_MONOMER | -
O-Succinylbenzoate:CoA ligase (AMP-forming) | diphosphate(3-) + AMP + 4-(2'-carboxyphenyl)-4-oxobutyryl-CoA ⇌ CoA + 2-succinatobenzoate + ATP | intracellular | 6.2.1.26 | ECH74115_3402 or MetaCyc_GHOB_3394_MONOMER | -
(1R,6R)-6-hydroxy-2-succinylcyclohexa-2,4-diene-1-carboxylate hydrolyase (2-succinylbenzoate-forming) | 2-succinatobenzoate + H2O ⇌ (1R,6R)-2-(3-carboxylatopropanoyl)-6-hydroxycyclohexa-2,4-diene-1-carboxylate | intracellular | 4.2.1.113 | ECH74115_3403 or MetaCyc_GHOB_3395_MONOMER | -
2-succinyl-6-hydroxy-2,4-cyclohexadiene-1-carboxylate synthase | (1R,6R)-2-(3-carboxylatopropanoyl)-6-hydroxycyclohexa-2,4-diene-1-carboxylate + pyruvate ⇌ 2-succinyl-5-enolpyruvyl-6-hydroxy-3-cyclohexene-1-carboxylate | intracellular | 4.2.99.20 | ECH74115_3405 or MetaCyc_GHOB_3397_MONOMER | -
2-succinyl-5-enolpyruvyl-6-hydroxy-3-cyclohexene-1-carboxylate synthase | H(+) + 2-oxoglutarate + isochorismate(2-) ⇌ CO(2) + 2-succinyl-5-enolpyruvyl-6-hydroxy-3-cyclohexene-1-carboxylate | intracellular | 2.2.1.9 | ECH74115_3406 or MetaCyc_GHOB_3398_MONOMER | -
4-hydroxy-3-polyprenylbenzoate carboxy-lyase | H(+) + 4-Hydroxy-3-polyprenylbenzoate ⇌ CO(2) + 2-Polyprenylphenol | intracellular | 4.1.1.- | ECH74115_3451 or ECH74115_3990 or ECH74115_5282 | -
2-polyprenylphenol,NADPH:oxygen oxidoreductase (6-hydroxylating) | H2O + NADP(+) + 2-Polyprenyl-6-hydroxyphenol ⇌ H(+) + dioxygen + 2-Polyprenylphenol + NADPH | intracellular | - | ECH74115_5276 | -
R04987 | 3-(all-trans-octaprenyl)benzene-1,2-diol + H2O + NADP(+) ⇌ H(+) + 2-octaprenylphenol + dioxygen + NADPH | intracellular | 1.14.13.- | ECH74115_5276 or MetaCyc_GHOB_5256_MONOMER | -
3-octaprenyl-4-hydroxybenzoate carboxy-lyase | H(+) + 4-hydroxy-3-octaprenylbenzoate ⇌ CO(2) + 2-octaprenylphenol | intracellular | 4.1.1.- | ECH74115_3451 or ECH74115_3990 or ECH74115_5282 or MetaCyc_GHOB_3443_MONOMER or MetaCyc_GHOB_5262_MONOMER | -
all-trans-polyprenyl diphosphate:1,4-dihydroxy-2-naphthoate polyprenyltransferase | 1,4-dihydroxy-2-naphthoate + all-trans-Octaprenyl diphosphate ⇌ diphosphate(3-) + CO(2) + 2-Demethylmenaquinone | intracellular | 2.5.1.74 | ECH74115_5387 | -
S-adenosyl-L-methione:demethylmenaquinone methyltransferase | H(+) + S-adenosyl-L-homocysteine + Menaquinone ⇌ S-adenosyl-L-methionine + 2-Demethylmenaquinone | intracellular | 2.1.1.163 | ECH74115_5274 | -
S-adenosyl-L-methionine:3-polyprenylcatechol 1-O-methyltransferase | H(+) + S-adenosyl-L-homocysteine + 2-Polyprenyl-6-methoxyphenol ⇌ S-adenosyl-L-methionine + 2-Polyprenyl-6-hydroxyphenol | intracellular | 2.1.1.222 | ECH74115_3366 | -
S-adenosyl-L-methionine:3-(all-trans-octaprenyl)benzene-1,2-diol 2-O-methyltransferase | H(+) + 2-methoxy-6-(all-trans-octaprenyl)phenol + S-adenosyl-L-homocysteine ⇌ S-adenosyl-L-methionine + 3-(all-trans-octaprenyl)benzene-1,2-diol | intracellular | 2.1.1.222, 2.1.1.64 | ECH74115_3366 or MetaCyc_GHOB_3358_MONOMER | -
R08781 | S-adenosyl-L-homocysteine + Ubiquinone ⇌ S-adenosyl-L-methionine + 2-Polyprenyl-3-methyl-5-hydroxy-6-methoxy-1,4-benzoquinone | intracellular | 2.1.1.114, 2.1.1.64 | ECH74115_3366 | -
R08775 | H2O + NADP(+) + 2-Polyprenyl-3-methyl-5-hydroxy-6-methoxy-1,4-benzoquinone ⇌ H(+) + dioxygen + NADPH + 2-Polyprenyl-3-methyl-6-methoxy-1,4-benzoquinone | intracellular | 1.14.13.- | ECH74115_0756 | -
R08774 | S-adenosyl-L-homocysteine + 2-Polyprenyl-3-methyl-6-methoxy-1,4-benzoquinone ⇌ S-adenosyl-L-methionine + 2-Polyprenyl-6-methoxy-1,4-benzoquinone | intracellular | 2.1.1.201 | ECH74115_5274 | -
R08773 | H2O + 2-Polyprenyl-6-methoxy-1,4-benzoquinone ⇌ dioxygen + 2-Polyprenyl-6-methoxyphenol | intracellular | 1.14.13.- | ECH74115_4200 | -
R04989 | 2-methoxy-6-(all-trans-octaprenyl)phenol + dioxygen + NADPH ⇌ 6-methoxy-2-octaprenyl-1,4-benzoquinone + H2O + NADP(+) | intracellular | 1.14.13.- | ECH74115_4200 | -
methyltransferase | H(+) + S-adenosyl-L-homocysteine + 2-Octaprenyl-3-methyl-6-methoxy-1,4-benzoquinone ⇌ S-adenosyl-L-methionine + 6-methoxy-2-octaprenyl-1,4-benzoquinone | intracellular | 2.1.1.163, 2.1.1.201 | ECH74115_5274 | -
R05614 | H(+) + S-adenosyl-L-homocysteine + Ubiquinone-8 ⇌ S-adenosyl-L-methionine + 5-hydroxy-6-methoxy-3-methyl-2-octaprenyl-1,4-benzoquinone | intracellular | 2.1.1.64 | ECH74115_3366 | -
2-Octaprenyl-3-methyl-6-methoxy-1,4-benzoquinone ,NADPH2:oxygen oxidoreductase | H2O + NADP(+) + 5-hydroxy-6-methoxy-3-methyl-2-octaprenyl-1,4-benzoquinone ⇌ H(+) + dioxygen + NADPH + 2-Octaprenyl-3-methyl-6-methoxy-1,4-benzoquinone | intracellular | 1.14.13.- | ECH74115_0756 | -
4-Hydroxyphenylpyruvate:oxygen oxidoreductase (hydroxylating,decarboxylating) | CO(2) + homogentisate ⇌ 3-(4-hydroxyphenyl)pyruvate + dioxygen | intracellular | 1.13.11.27 | - | -
L-tyrosine:2-oxoglutarate aminotransferase | 2-oxoglutarate + L-tyrosine zwitterion ⇌ 3-(4-hydroxyphenyl)pyruvate + L-glutamate | intracellular | 2.6.1.1, 2.6.1.5, 2.6.1.57, 2.6.1.9 | ECH74115_1089 or ECH74115_2954 or ECH74115_5556 | -
R06859 | H(+) + Phylloquinone + S-adenosyl-L-homocysteine ⇌ S-adenosyl-L-methionine + demethylphylloquinone | intracellular | 2.1.1.163 | ECH74115_5274 | -
R06858 | 1,4-dihydroxy-2-naphthoate + Phytyl diphosphate ⇌ diphosphate(3-) + CO(2) + demethylphylloquinone | intracellular | 2.5.1.- | ECH74115_5387 | -
Polyisopentenylpyrolinate:4-hydroxybenzoate nonaprenyltransferase | H(+) + diphosphate(3-) + 4-Hydroxy-3-polyprenylbenzoate ⇌ 4-hydroxybenzoate + all-trans-Polyprenyl diphosphate | intracellular | 2.5.1.-, 2.5.1.39 | ECH74115_5521 | -
chorismate pyruvate-lyase (4-hydroxybenzoate-forming) | 4-hydroxybenzoate + pyruvate ⇌ chorismate(2-) | intracellular | 4.1.3.40 | ECH74115_5520 or MetaCyc_GHOB_5494_MONOMER | -
chorismate hydroxymutase | chorismate(2-) ⇌ isochorismate(2-) | intracellular | 5.4.4.2, 5.4.99.6 | ECH74115_0678 or ECH74115_3407 or MetaCyc_GHOB_674_MONOMER or MetaCyc_GHOB_3399_MONOMER | -
all-trans-octaprenyl-diphosphate:4-hydroxybenzoate 3-octaprenyltransferase | 4-hydroxybenzoate + all-trans-Octaprenyl diphosphate ⇌ diphosphate(3-) + 4-hydroxy-3-octaprenylbenzoate | intracellular | 2.5.1.-, 2.5.1.39 | ECH74115_5521 or MetaCyc_GHOB_5495_MONOMER | -
1,4-dihydroxy-2-naphthoyl-CoA hydrolase | H2O + 1,4-dihydroxy-2-naphthoyl-CoA(4-) ⇌ H(+) + CoA + 1,4-dihydroxy-2-naphthoate | intracellular | 3.1.2.28 | MetaCyc_GHOB_835_MONOMER | -

Genes: ECH74115_3405, MetaCyc_GHOB_3397_MONOMER, ECH74115_3404, MetaCyc_GHOB_3396_MONOMER, ECH74115_3402, MetaCyc_GHOB_3394_MONOMER, ECH74115_3403, MetaCyc_GHOB_3395_MONOMER, ECH74115_3406, MetaCyc_GHOB_3398_MONOMER, ECH74115_3366, MetaCyc_GHOB_3358_MONOMER, ECH74115_5276, MetaCyc_GHOB_5256_MONOMER, ECH74115_3451, ECH74115_3990, ECH74115_5282, MetaCyc_GHOB_3443_MONOMER, MetaCyc_GHOB_5262_MONOMER, ECH74115_5520, MetaCyc_GHOB_5494_MONOMER, ECH74115_0678, ECH74115_3407, MetaCyc_GHOB_674_MONOMER, MetaCyc_GHOB_3399_MONOMER, ECH74115_5521, MetaCyc_GHOB_5495_MONOMER, ECH74115_5274, ECH74115_5387, ECH74115_4200, ECH74115_0756, ECH74115_1089, ECH74115_2954, ECH74115_5556, MetaCyc_GHOB_835_MONOMER

Subsystem: Ubiquinone and other terpenoid-quinone biosynthesis